Cofactor and Prosthetic Group Metabolism in an organism or community that the file does not name
Subsystem of ECOR38_model (tsuruubi/ECORMA), a genome-scale metabolic model of an organism or community that the file does not name. It holds 5 reactions and 10 genes.
The model file names no subsystems; reactions are grouped by the subsystem or pathway that their identifiers have in BiGG, VMH, KEGG or MetaCyc, so a group may be only a fragment of its pathway.

reaction | equation | compartment | EC | gene rule | PMID
AMPAH: Aminopyrimidine aminohydrolase | H2O + Thiamin => 4-Amino-5-hydroxymethyl-2-methylpyrimidine + 4-Methyl-5-(2-hydroxyethyl)-thiazole + H+ | cytosol | - | - | -
NMNHYD_1: Nicotinamide ribonucleotide phosphohydrolase | H2O + NMN => Phosphate + N Ribosylnicotinamide | cytosol | - | ECOR38_cds_2088 | -
THIORDXi: Hydrogen peroxide reductase (thioredoxin) | Hydrogen peroxide + Reduced thioredoxin => 2 H2O + Oxidized thioredoxin | cytosol | 1.11.1.15, 1.11.1.16 | ECOR38_cds_0313 or ECOR38_cds_3734 or ECOR38_cds_4575 or (ECOR38_cds_0790 and ECOR38_cds_2960) or (ECOR38_cds_0790 and ECOR38_cds_4763) or (ECOR38_cds_2912 and ECOR38_cds_2960) or (ECOR38_cds_2912 and ECOR38_cds_4575) or (ECOR38_cds_2912 and ECOR38_cds_4763) or (ECOR38_cds_0790 and ECOR38_cds_0792 and ECOR38_cds_2960) or (ECOR38_cds_0790 and ECOR38_cds_0792 and ECOR38_cds_4763) | -
GCVHADPr: GcvH-L complex ADP ribosylation | N-Lipoyl gcvh-L protein + Nicotinamide adenine dinucleotide => N-Lipoyl ADP-ribose gcvh-L protein + Nicotinamide | cytosol | - | - | -
GCVHRADPr: GcvH-L complex reverse ADP ribosylation | N-Lipoyl ADP-ribose gcvh-L protein + H2O => ADPribose + N-Lipoyl gcvh-L protein + H+ | cytosol | - | ECOR38_cds_0528 | -

Genes: ECOR38_cds_0528, ECOR38_cds_2088, ECOR38_cds_0313, ECOR38_cds_3734, ECOR38_cds_4575, ECOR38_cds_0790, ECOR38_cds_2960, ECOR38_cds_4763, ECOR38_cds_2912, ECOR38_cds_0792